A KEGG organism pathway
Organism: Thermococcus sp. P6 (Prokaryotes > Archaea > Methanobacteriota > Thermococcus)
Genes are placed on KEGG's reference pathway by orthology. The organism may not use every step.

## Reaction sequence 1
(1) D-Fructose 6-phosphate => D-Glucosamine 6-phosphate. L-Glutamine + D-Fructose 6-phosphate <=> L-Glutamate + D-Glucosamine 6-phosphate (R00768, EC 2.6.1.16). Catalysed by glutamine---fructose-6-phosphate transaminase (isomerizing): A3L12_07960.
(2) D-Glucosamine 6-phosphate => alpha-D-Glucosamine 1-phosphate. alpha-D-Glucosamine 1-phosphate <=> D-Glucosamine 6-phosphate (R02060, EC 5.4.2.10). Catalysed by phosphoglucosamine mutase: glmM (A3L12_03900).
(3) alpha-D-Glucosamine 1-phosphate => N-Acetyl-alpha-D-glucosamine 1-phosphate. Acetyl-CoA + alpha-D-Glucosamine 1-phosphate <=> CoA + N-Acetyl-alpha-D-glucosamine 1-phosphate (R05332, EC 2.3.1.157). Catalysed by UDP-N-acetylglucosamine diphosphorylase / glucose-1-phosphate thymidylyltransferase / UDP-N-acetylgalactosamine diphosphorylase / glucosamine-1-phosphate N-acetyltransferase / galactosamine-1-phosphate N-acetyltransferase: A3L12_06225.
(4) N-Acetyl-alpha-D-glucosamine 1-phosphate => UDP-N-acetyl-alpha-D-glucosamine. UTP + N-Acetyl-alpha-D-glucosamine 1-phosphate <=> Diphosphate + UDP-N-acetyl-alpha-D-glucosamine (R00416, EC 2.7.7.23). Catalysed by UDP-N-acetylglucosamine diphosphorylase / glucose-1-phosphate thymidylyltransferase / UDP-N-acetylgalactosamine diphosphorylase / glucosamine-1-phosphate N-acetyltransferase / galactosamine-1-phosphate N-acetyltransferase: A3L12_06225.

## Reaction sequence 2
(1) D-Fructose 6-phosphate <=> D-Mannose 6-phosphate. D-Mannose 6-phosphate <=> D-Fructose 6-phosphate (R00772, EC 5.3.1.8). Catalysed by mannose-1-phosphate guanylyltransferase / mannose-6-phosphate isomerase: cpsB (A3L12_01810).
(2) D-Mannose 6-phosphate <=> D-Mannose 1-phosphate (R01818, EC 5.4.2.8). Catalysed by phosphomannomutase / phosphoglucomutase: A3L12_01800.
(3) D-Mannose 1-phosphate => GDP-mannose. GTP + D-Mannose 1-phosphate <=> Diphosphate + GDP-mannose (R00885, EC 2.7.7.13). Catalysed by mannose-1-phosphate guanylyltransferase / mannose-6-phosphate isomerase: cpsB.

## Reaction sequence 3
(1) UDP-N-acetyl-alpha-D-glucosamine <=> UDP-N-acetyl-D-mannosamine (R00420, EC 5.1.3.14). Catalysed by UDP-N-acetylglucosamine 2-epimerase (non-hydrolysing): A3L12_05640.
(2) UDP-N-acetyl-D-mannosamine => UDP-N-acetyl-D-mannosaminouronate. UDP-N-acetyl-D-mannosamine + 2 NAD+ + H2O <=> UDP-N-acetyl-D-mannosaminouronate + 2 NADH + 2 H+ (R03317, EC 1.1.1.336). Catalysed by UDP-N-acetyl-D-mannosaminuronic acid dehydrogenase: A3L12_05635.

## Reaction sequence 4 (genes listed for only part of it)
(1) D-Fructose 6-phosphate => D-Glucosamine 6-phosphate. Reaction R00768 (A3L12_07960), as in step 1 of reaction sequence 1.
(2) D-Glucosamine 6-phosphate <=> D-Galactosamine 6-phosphate. Reaction R12220. No gene is listed for this step.
(3) D-Galactosamine 6-phosphate => alpha-D-Galactosamine 1-phosphate. Reaction R12221. No gene is listed for this step.
(4) alpha-D-Galactosamine 1-phosphate => N-Acetyl-alpha-D-galactosamine 1-phosphate. Acetyl-CoA + alpha-D-Galactosamine 1-phosphate <=> CoA + N-Acetyl-alpha-D-galactosamine 1-phosphate (R12242, EC 2.3.1.276). Catalysed by UDP-N-acetylglucosamine diphosphorylase / glucose-1-phosphate thymidylyltransferase / UDP-N-acetylgalactosamine diphosphorylase / glucosamine-1-phosphate N-acetyltransferase / galactosamine-1-phosphate N-acetyltransferase: A3L12_06225.
(5) N-Acetyl-alpha-D-galactosamine 1-phosphate => UDP-N-acetyl-D-galactosamine. UTP + N-Acetyl-alpha-D-galactosamine 1-phosphate <=> Diphosphate + UDP-N-acetyl-D-galactosamine (R10183, EC 2.7.7.83). Catalysed by UDP-N-acetylglucosamine diphosphorylase / glucose-1-phosphate thymidylyltransferase / UDP-N-acetylgalactosamine diphosphorylase / glucosamine-1-phosphate N-acetyltransferase / galactosamine-1-phosphate N-acetyltransferase: A3L12_06225.

## Further reactions
* D-Glucose 1-phosphate => dTDP-glucose. dTTP + D-Glucose 1-phosphate <=> Diphosphate + dTDP-glucose (R02328, EC 2.7.7.24). Catalysed by glucose-1-phosphate thymidylyltransferase: A3L12_02970; UDP-N-acetylglucosamine diphosphorylase / glucose-1-phosphate thymidylyltransferase / UDP-N-acetylgalactosamine diphosphorylase / glucosamine-1-phosphate N-acetyltransferase / galactosamine-1-phosphate N-acetyltransferase: A3L12_06225.
* UDP-2-acetamido-3-amino-2,3-dideoxy-alpha-D-glucuronate => UDP-2,3-diacetamido-2,3-dideoxy-alpha-D-glucuronate. Acetyl-CoA + UDP-2-acetamido-3-amino-2,3-dideoxy-alpha-D-glucuronate <=> CoA + UDP-2,3-diacetamido-2,3-dideoxy-alpha-D-glucuronate (R10100, EC 2.3.1.201). Catalysed by UDP-2-acetamido-3-amino-2,3-dideoxy-glucuronate N-acetyltransferase: A3L12_02940.
* UDP-2,3-diacetamido-2,3-dideoxy-alpha-D-glucuronate <=> UDP-2,3-diacetamido-2,3-dideoxy-alpha-D-mannuronate (R09600, EC 5.1.3.23). Catalysed by UDP-GlcNAc3NAcA epimerase: A3L12_02955.
* alpha-D-Glucose 6-phosphate => D-Glucose 1-phosphate. D-Glucose 1-phosphate <=> alpha-D-Glucose 6-phosphate (R00959, EC 5.4.2.2). Catalysed by phosphomannomutase / phosphoglucomutase: A3L12_01800.
* UDP-glucose <=> UDP-alpha-D-galactose (R00291, EC 5.1.3.2). Catalysed by UDP-glucose 4-epimerase: A3L12_02980.
* D-Fructose => D-Fructose 6-phosphate. ATP + D-Fructose <=> ADP + D-Fructose 6-phosphate (R00760, EC 2.7.1.4). Catalysed by fructokinase: A3L12_01525.

The pathway described above: Biosynthesis of nucleotide sugars - Thermococcus sp. P6
KEGG pathway thy01250
Class: Pathway map

## Modules complete in this genome
* UDP-GlcNAc biosynthesis, prokaryotes, Fru-6P => UDP-GlcNAc (M00909)
* UDP-ManNAcA biosynthesis, UDP-GlcNAc => UDP-ManNAcA (M01014)
* GDP-Man biosynthesis, Fru-6P => GDP-Man (M01000)
